MegaModel for ASV00071;seqs=462564;samples=479 from 1 members (ModelSEED/MicrobiomeNotebooks): Citric Acid Cycle
Organism: Coprococcus comes ATCC 27758
3 reactions and 6 genes.
The model file names no subsystems; reactions are grouped by the subsystem or pathway that their identifiers have in BiGG, VMH, KEGG or MetaCyc, so a group may be only a fragment of its pathway.

reaction | equation | compartment | EC | gene rule | PMID
CITL: Citrate Lyase | Citrate → Acetate + Oxaloacetate | cytosol | 4.1.3.6 | 470146.3.peg.1584 and 470146.3.peg.1585 and 470146.3.peg.1586 | -
OAASr: Oxaloacetate synthase, reversible | Citrate + CoA + H+ ⇌ Acetyl-CoA + H2O + Oxaloacetate | cytosol | 2.3.3.1, 2.3.3.3, 4.1.3.7 | 470146.3.1412.peg or 470146.3.2514.peg | -
PPCKr: phosphoenolpyruvate carboxykinase | ATP + Oxaloacetate ⇌ ADP + CO2 + Phosphoenolpyruvate | cytosol | 4.1.1.49 | 470146.3.peg.1901 | -